Organism: Bos taurus
Category: Metabolite Pathway / Metabolic
Propagated by homology from SMP0025769

Description:
A triglyceride (TG, triacylglycerol, TAG, or triacylglyceride) is an ester derived from glycerol and three fatty acids. Triglycerides are the main constituents of body fat in humans and other animals, as well as vegetable fat. They are also present in the blood to enable the bidirectional transference of adipose fat and blood glucose from the liver, and are a major component of human skin oils. (Wikipedia) De novo biosynthesis of triglycerides is also known as the phosphatidic acid pathway, and it is mainly associated with the liver and adipose tissue. All membrane-localized enzymes are coloured dark green in the image. First, dihydroxyacetone phosphate (or glycerone phosphate) from glycolysis is used by the cytosolic enzyme glycerol-3-phosphate dehydrogenase [NAD(+)] to synthesize sn-glycerol 3-phosphate. Second, the mitochondrial outer membrane enzyme glycerol-3-phosphate acyltransferase esterifies an acyl-group to the sn-1 position of sn-glycerol 3-phosphate to form 1-acyl-sn-glycerol 3-phosphate (lysophosphatidic acid or LPA). The next three steps are localized to the endoplasmic reticulum membrane. The enzyme 1-acyl-sn-glycerol-3-phosphate acyltransferase converts LPA into phosphatidic acid (1,2-diacyl-sn-glycerol 3-phosphate) by esterifying an acyl-group to the sn-2 position of the glycerol backbone. Next, magnesium-dependent phosphatidate phosphatase catalyzes the conversion of phosphatidic acid into diacylglycerol. Last, the enzyme diacylglycerol O-acyltransferase synthesizes triacylglycerol from diacylglycerol and a fatty acyl-CoA.

Proteins:
Glycerol-3-phosphate dehydrogenase [NAD(+)], cytoplasmic (GPD1, Q5EA88)

Metabolites:
Coenzyme A; DG(18:4(6Z,9Z,12Z,15Z)/14:0/0:0); Dihydroxyacetone phosphate; Eicosatetraenoyl-CoA; Glycerol 3-phosphate; Hydrogen Ion; LysoPA(18:4(6Z,9Z,12Z,15Z)/0:0); NAD; NADH; PA(18:4(6Z,9Z,12Z,15Z)/14:0); Phosphate; Stearidonoyl-CoA; Tetradecanoyl-CoA ; TG(18:4(6Z,9Z,12Z,15Z)/14:0/20:4(8Z,11Z,14Z,17Z)); Water

Reactions among these elements:
1. Dihydroxyacetone phosphate + NADH => Glycerol 3-phosphate + NAD; enzyme: Glycerol-3-phosphate dehydrogenase [NAD(+)], cytoplasmic (GPD1)
2. Stearidonoyl-CoA + Glycerol 3-phosphate => Coenzyme A + LysoPA(18:4(6Z,9Z,12Z,15Z)/0:0); enzyme: Glycerol-3-phosphate acyltransferase (GNPAT)
3. LysoPA(18:4(6Z,9Z,12Z,15Z)/0:0) + Tetradecanoyl-CoA  => Coenzyme A + PA(18:4(6Z,9Z,12Z,15Z)/14:0); enzyme: 1-Acyl-sn-glycerol-3-phosphate acyltransferase
4. PA(18:4(6Z,9Z,12Z,15Z)/14:0) + Water => DG(18:4(6Z,9Z,12Z,15Z)/14:0/0:0) + Phosphate; enzyme: Phosphatidate phosphatase
5. DG(18:4(6Z,9Z,12Z,15Z)/14:0/0:0) + Eicosatetraenoyl-CoA => TG(18:4(6Z,9Z,12Z,15Z)/14:0/20:4(8Z,11Z,14Z,17Z)) + Coenzyme A; enzyme: Diacylglycerol O-acyltransferase

References:
PMID 16305752, PMID 16276094, PMID 11860120, PMID 19393038, PMID 11827942, PMID 12077321

Pathway: De Novo Triacylglycerol Biosynthesis TG(18:4(6Z,9Z,12Z,15Z)/14:0/20:4(8Z,11Z,14Z,17Z)) (SMP0157948)